Organism: Bos taurus
Category: Metabolite Pathway / Metabolic
Propagated by homology from SMP0015246

Description
Phosphatidylethanolamines (PE) are a class of phospholipids that incorporate a phosphoric acid headgroup into a diacylglycerol backbone. They are the second most abundant phospholipid in eukaryotic cell membranes, and contrary to phosphatidylcholine, it is concentrated with phosphatidylserine in the cell membrane's inner leaflet. In the visualization, all enzymes that are dark green in colour are membrane-localized. The first pathway synthesizes phosphatidylethanolamine from ethanolamine via the Kennedy pathway. First, the cytosol-localized enzyme choline/ethanolamine kinase catalyzes the conversion of choline into phosphocholine. Second, choline-phosphate cytidylyltransferase, localized to the endoplasmic reticulum membrane, catalyzes the conversion of phosphocholine to CDP-choline. Last, choline/ethanolaminephosphotransferase catalyzes phosphatidylcholine biosynthesis from CDP-choline. It requires either magnesium or manganese ions as cofactors. Phosphatidylethanolamine is also synthesized from phosphatidylserine at the mitochondrial inner membrane by phosphatidylserine decarboxylase. Phosphatidylserine, itself, is synthesized using a base-exchange reaction with phosphatidylcholine. This reaction is catalyzed by phosphatidylserine synthase which is located in the endoplasmic reticulum membrane.

Proteins
Phosphatidylserine decarboxylase proenzyme, mitochondrial (PISD, Q58DH2); Ethanolamine-phosphate cytidylyltransferase (PCYT2, Q5EA75); Choline kinase alpha (CHKA, F1MI39); Phosphatidylserine synthase 1 (PTDSS1, Q2KHY9); Ethanolaminephosphotransferase 1 (SELENOI, Q17QM4)

Metabolites
Adenosine diphosphate; Adenosine triphosphate; CDP-Ethanolamine; Carbon dioxide; Choline; Cytidine monophosphate; Cytidine triphosphate; DG(18:1(11Z)/20:4(5Z,8Z,11Z,14Z)/0:0); Ethanolamine; Hydrogen Ion; L-Serine; O-Phosphoethanolamine; PC(18:1(11Z)/20:4(5Z,8Z,11Z,14Z)); PE(18:1(11Z)/20:4(5Z,8Z,11Z,14Z)); PS(18:1(11Z)/20:4(5Z,8Z,11Z,14Z)); Pyrophosphate

Steps
1. L-Serine + PC(18:1(11Z)/20:4(5Z,8Z,11Z,14Z)) => Choline + PS(18:1(11Z)/20:4(5Z,8Z,11Z,14Z)); catalyst: Phosphatidylserine synthase 1 (PTDSS1); EC 2.7.8.-
2. Transport: PS(18:1(11Z)/20:4(5Z,8Z,11Z,14Z)) [Endoplasmic Reticulum Membrane] => PS(18:1(11Z)/20:4(5Z,8Z,11Z,14Z)) [Mitochondrial Inner Membrane]
3. PS(18:1(11Z)/20:4(5Z,8Z,11Z,14Z)) => Carbon dioxide + PE(18:1(11Z)/20:4(5Z,8Z,11Z,14Z)); catalyst: Phosphatidylserine decarboxylase proenzyme, mitochondrial (PISD)
4. Transport: PE(18:1(11Z)/20:4(5Z,8Z,11Z,14Z)) [Endoplasmic Reticulum Membrane] => PE(18:1(11Z)/20:4(5Z,8Z,11Z,14Z)) [Mitochondrial Inner Membrane]
5. Ethanolamine + Adenosine triphosphate => Adenosine diphosphate + Hydrogen Ion + O-Phosphoethanolamine; catalyst: Choline kinase alpha (CHKA); EC 2.7.1.82
6. Cytidine triphosphate + O-Phosphoethanolamine => CDP-Ethanolamine + Pyrophosphate; catalyst: Ethanolamine-phosphate cytidylyltransferase (PCYT2); EC 2.7.7.14
7. CDP-Ethanolamine + DG(18:1(11Z)/20:4(5Z,8Z,11Z,14Z)/0:0) => Cytidine monophosphate + PE(18:1(11Z)/20:4(5Z,8Z,11Z,14Z)); catalyst: Ethanolaminephosphotransferase 1 (SELENOI)

Linked pathways
Phosphatidylcholine Biosynthesis via PC(18:1(11Z)/20:4(5Z,8Z,11Z,14Z))

References
PMID 19393038, PMID 16305752, PMID 6859873

Pathway: Phosphatidylethanolamine Biosynthesis PE(18:1(11Z)/20:4(5Z,8Z,11Z,14Z)) (SMP0082403, PW083421)